SRR9222279.asm1 (Gibbons-Lab/2021_microbiome_course_data): Pentose phosphate pathway
Organism: an organism or community that the file does not name
12 reactions and 11 genes.
The model file names no subsystems; reactions are grouped by the subsystem or pathway that their identifiers have in BiGG, VMH, KEGG or MetaCyc, so a group may be only a fragment of its pathway.

- D-Glucose 6-phosphate <=> Beta D glucose 6 phosphate in the cytosol. Glucose 6 phosphate isomerase (EC 5.1.3.15, 5.3.1.9), encoded by k141_24_166.
- Beta D glucose 6 phosphate + NADP+ => 6-phospho-D-glucono-1,5-lactone + H+ + NADPH in the cytosol. Beta-D-Glucose-6-phosphate NADP+ 1-oxoreductase (EC 1.1.1.363, 1.1.1.49), no gene assigned.
- 6-phospho-D-glucono-1,5-lactone + H2O => 6-Phospho-D-gluconate + H+ in the cytosol. 6-phosphogluconolactonase (EC 3.1.1.31), encoded by k141_29_169.
- 6-Phospho-D-gluconate => 2-Dehydro-3-deoxy-D-gluconate 6-phosphate + H2O in the cytosol. 6-phosphogluconate dehydratase (EC 4.2.1.12), encoded by k141_38_71.
- 2-Dehydro-3-deoxy-D-gluconate 6-phosphate => Glyceraldehyde 3-phosphate + Pyruvate in the cytosol. 2-dehydro-3-deoxy-phosphogluconate aldolase (EC 4.1.2.14, 4.1.2.55), no gene assigned.
- Alpha-D-Ribose 5-phosphate + D-Xylulose 5-phosphate <=> Glyceraldehyde 3-phosphate + Sedoheptulose 7-phosphate in the cytosol. Transketolase (EC 2.2.1.1), encoded by k141_17_6 or k141_17_7 or k141_29_118 or (k141_17_6 and k141_17_7).
- D-Erythrose 4-phosphate + D-Xylulose 5-phosphate <=> D-Fructose 6-phosphate + Glyceraldehyde 3-phosphate in the cytosol. Transketolase (EC 2.2.1.1), encoded by k141_17_6 or k141_17_7 or k141_29_118 or (k141_17_6 and k141_17_7).
- ATP + Sedoheptulose 7-phosphate => ADP + H+ + Sedoheptulose 1,7-bisphosphate in the cytosol. Phosphofructokinase (s7p) (EC 2.7.1.11), encoded by k141_33_3.
- Sedoheptulose 1,7-bisphosphate <=> Dihydroxyacetone phosphate + D-Erythrose 4-phosphate in the cytosol. Sedoheptulose 1,7-bisphosphate D-glyceraldehyde-3-phosphate-lyase (EC 4.1.2.13), encoded by k141_38_87.
- 2-deoxy-alpha-D-ribose 1-phosphate => 2-Deoxy-D-ribose 5-phosphate + 2 H+ in the cytosol. PPM2_2, encoded by k141_23_47.
- Alpha-D-Ribose 5-phosphate <=> D-Ribulose 5-phosphate in the cytosol. Ribose-5-phosphate isomerase (EC 5.3.1.6), encoded by k141_23_48.
- D-Ribulose 5-phosphate <=> D-Xylulose 5-phosphate in the cytosol. Ribulose 5-phosphate 3-epimerase (EC 5.1.3.1), encoded by k141_10_310.

Genes: k141_38_71, k141_38_87, k141_24_166, k141_33_3, k141_29_169, k141_23_47, k141_10_310, k141_23_48, k141_17_6, k141_17_7, k141_29_118